One subsystem of Model Exported from COBRA Toolbox (hongzhonglu/yeast_GEM_multi_omics_analysis), a genome-scale metabolic model of Saccharomyces cerevisiae S288C: 4 reactions and 3 genes.

1. 5,10-methylenetetrahydrofolate reductase (NADPH)
   5,10-methylenetetrahydrofolate + H+ + NADPH -> 5-methyltetrahydrofolate + NADP(+)  (cytoplasm)
   Genes: MET13 [YGL125W] or MET12 [YPL023C]
   Note: model.S(601,63) curated (PR #222)

2. methylenetetrahydrofolate dehydrogenase (NADP)
   5,10-methylenetetrahydrofolate + NADP(+) <-> 5,10-methenyl-THF + NADPH  (cytoplasm)
   Genes: ADE3 [YGR204W]

3. methenyltetrahydrofolate cyclohydrolase
   5,10-methenyl-THF + H2O <-> 10-formyl-THF + H+  (cytoplasm)
   Genes: ADE3 [YGR204W]

4. formate-tetrahydrofolate ligase
   ATP + formate + THF <-> 10-formyl-THF + ADP + phosphate  (cytoplasm)
   Genes: ADE3 [YGR204W]

Subsystem: One carbon pool by folate